RNA polymerase - Enterobacter hormaechei NCTC 9394
KEGG pathway eclo03020
Organism: Enterobacter hormaechei NCTC 9394 (Prokaryotes > Bacteria > Enterobacteria > Enterobacter)
The steps and any description are KEGG's general ones. This genome's genes are matched to them by orthology.
Class: Genetic Information Processing > Transcription

## Genes
- ENC_01390: DNA-directed RNA polymerase subunit beta [K03043; EC 2.7.7.6]
- ENC_25100: DNA-directed RNA polymerase subunit alpha [K03040; EC 2.7.7.6]
- ENC_02730: DNA-directed RNA polymerase subunit omega [K03060; EC 2.7.7.6]
